Path2Models BMID000000142125: Pyrimidine metabolism
Organism: Blattabacterium sp. (Panesthia angustipennis spadica) str. BPAA
33 reactions and 25 genes.
The model assigns no subsystems; reactions are grouped by the KEGG pathway of their KEGG reaction, so a group may be only a fragment of its pathway. Arrows are two-way because the pipeline did not curate directions.

- UDP + ADP <=> ATP + UMP(2-) in the intracellular. ATP:UMP phosphotransferase (EC 2.7.4.14, 2.7.4.22, 2.7.4.25, 2.7.4.4), encoded by BPAA_514 or BPAA_574.
- H2O + UMP(2-) <=> uridine + phosphate in the intracellular. Uridine 5'-monophosphate phosphohydrolase (EC 3.1.3.1, 3.1.3.2, 3.1.3.25, 3.1.3.31, 3.1.3.5, 3.1.4.16), encoded by BPAA_153.
- H(+) + orotidine 5'-phosphate(3-) <=> CO(2) + UMP(2-) in the intracellular. orotidine-5'-phosphate carboxy-lyase (UMP-forming) (EC 4.1.1.23), encoded by BPAA_125.
- orotate + succinate(2-) <=> (S)-dihydroorotate + fumarate(2-) in the intracellular. (S)-dihydroorotate:fumarate oxidoreductase (EC 1.3.98.1), encoded by BPAA_124.
- orotate + a quinol <=> a quinone + (S)-dihydroorotate in the intracellular. (S)-dihydroorotate:quinone oxidoreductase (EC 1.3.5.2), encoded by BPAA_124.
- H(+) + NADH(2-) + orotate <=> (S)-dihydroorotate + NAD(+) in the intracellular. (S)-dihydroorotate:NAD+ oxidoreductase (EC 1.3.1.14, 1.3.3.2, 1.3.99.11), encoded by BPAA_124.
- orotate + 5-phosphoribosyl diphosphate <=> diphosphate(3-) + orotidine 5'-phosphate(3-) in the intracellular. Orotidine-5'-phosphate:diphosphate phospho-alpha-D-ribosyl-transferase (EC 2.4.2.10), encoded by BPAA_125.
- diphosphate(3-) + A 3'-phosphopolynucleotide <=> UTP (3-) + A 3'-phosphopolynucleotide in the intracellular. UTP:RNA uridylyltransferase (EC 2.7.7.48, 2.7.7.52, 2.7.7.6), encoded by BPAA_375 or BPAA_455 or BPAA_456.
- UDP + A 3'-phosphopolynucleotide <=> A 3'-phosphopolynucleotide + phosphate in the intracellular. polyribonucleotide:phosphate uridylyltransferase (EC 2.7.7.8), encoded by BPAA_527.
- A 3'-phosphopolynucleotide + CTP(3-) <=> diphosphate(3-) + A 3'-phosphopolynucleotide in the intracellular. CTP:RNA cytidylyltransferase (DNA-directed) (EC 2.7.7.48, 2.7.7.6), encoded by BPAA_375 or BPAA_455 or BPAA_456.
- CDP + A 3'-phosphopolynucleotide <=> A 3'-phosphopolynucleotide + phosphate in the intracellular. polyribonucleotide:phosphate cytidylyltransferase (EC 2.7.7.8), encoded by BPAA_527.
- diphosphate(3-) + DNA <=> dCTP(3-) + DNA in the intracellular. Deoxycytidine triphosphate:DNA deoxynucleotidyltransferase (DNA-directed) (EC 2.7.7.7), encoded by BPAA_049 or BPAA_107 or BPAA_316 or BPAA_332 or BPAA_584.
- H(+) + ATP + dCDP <=> dCTP(3-) + ADP in the intracellular. ATP:dCDP phosphotransferase (EC 2.7.4.6), encoded by BPAA_190.
- diphosphate(3-) + DNA <=> dTTP(3-) + DNA in the intracellular. deoxythymidine triphosphate:DNA deoxynucleotidyltransferase (DNA-directed) (EC 2.7.7.7), encoded by BPAA_049 or BPAA_107 or BPAA_316 or BPAA_332 or BPAA_584.
- H(+) + dTDP + ATP <=> dTTP(3-) + ADP in the intracellular. ATP:dTDP phosphotransferase (EC 2.7.4.6), encoded by BPAA_190.
- H2O + dUTP(3-) <=> H(+) + diphosphate(3-) + dUMP in the intracellular. dUTP nucleotidohydrolase (EC 3.6.1.19, 3.6.1.23), encoded by BPAA_034 or BPAA_130.
- (6R)-5,10-methylenetetrahydrofolate + dUMP <=> dTMP + dihydrofolate(2-) in the intracellular. 5,10-Methylenetetrahydrofolate:dUMP C-methyltransferase (EC 2.1.1.45), encoded by BPAA_144.
- H2O + dTMP <=> thymidine + phosphate in the intracellular. Thymidylate 5'-phosphohydrolase (EC 3.1.3.35, 3.1.3.5), encoded by BPAA_153.
- H(+) + UDP + ATP <=> UTP (3-) + ADP in the intracellular. ATP:UDP phosphotransferase (EC 2.7.4.6), encoded by BPAA_190.
- 2 H(+) + CTP(3-) + ADP + phosphate <=> UTP (3-) + NH4(+) + ATP in the intracellular. UTP:ammonia ligase (ADP-forming) (EC 6.3.4.2), encoded by BPAA_417.
- 2 H(+) + CTP(3-) + ADP + L-glutamate + phosphate <=> UTP (3-) + H2O + ATP + L-glutamine zwitterion in the intracellular. UTP:L-glutamine amido-ligase (ADP-forming) (EC 6.3.4.2), encoded by BPAA_417.
- H2O + 2 ATP + L-glutamine zwitterion + bicarbonate <=> 2 H(+) + carbamoyl phosphate(2-) + 2 ADP + L-glutamate + phosphate in the intracellular. hydrogen-carbonate:L-glutamine amido-ligase (ADP-forming, carbamate-phosphorylating) (EC 6.3.5.5), encoded by BPAA_327 or BPAA_328.
- H(+) + CDP + ATP <=> CTP(3-) + ADP in the intracellular. ATP:CDP phosphotransferase (EC 2.7.4.3, 2.7.4.6), encoded by BPAA_190.
- CDP + ADP <=> ATP + CMP in the intracellular. ATP:CMP phosphotransferase (EC 2.7.4.14, 2.7.4.25, 2.7.4.3), encoded by BPAA_574.
- H2O + CMP <=> cytidine + phosphate in the intracellular. Cytidine-5'-monophosphate phosphohydrolase (EC 3.1.3.1, 3.1.3.2, 3.1.3.5), encoded by BPAA_153.
- 2'-deoxyuridine + phosphate <=> uracil + 2-deoxy-alpha-D-ribose 1-phosphate(2-) in the intracellular. deoxyuridine:orthophosphate 2-deoxy-D-ribosyltransferase (EC 2.4.2.1, 2.4.2.2, 2.4.2.23, 2.4.2.4), encoded by BPAA_267.
- thioredoxin + UDP <=> thioredoxin disulfide + H2O + dUDP in the intracellular. 2'-Deoxyuridine 5'-diphosphate:oxidized-thioredoxin 2'-oxidoreductase (EC 1.17.4.1), encoded by BPAA_133 or BPAA_334.
- H(+) + ATP + dUDP <=> dUTP(3-) + ADP in the intracellular. ATP:dUDP phosphotransferase (EC 2.7.4.6), encoded by BPAA_190.
- H(+) + thioredoxin disulfide + NADPH <=> thioredoxin + NADP(+) in the intracellular. NADPH:oxidized-thioredoxin oxidoreductase (EC 1.6.4.5, 1.8.1.9), encoded by BPAA_587.
- thioredoxin + CDP <=> thioredoxin disulfide + H2O + dCDP in the intracellular. 2'-Deoxycytidine diphosphate:oxidized-thioredoxin 2'-oxidoreductase (EC 1.17.4.1), encoded by BPAA_133 or BPAA_334.
- dCDP + ADP <=> dCMP(2-) + ATP in the intracellular. ATP:dCMP phosphotransferase (EC 2.7.4.14, 2.7.4.25, 2.7.4.-), encoded by BPAA_574.
- H2O + dCMP(2-) <=> 2'-deoxycytidine + phosphate in the intracellular. 2'-Deoxycytidine 5'-monophosphate phosphohydrolase (EC 3.1.3.-, 3.1.3.5), encoded by BPAA_153.
- H2O + dCDP <=> H(+) + dCMP(2-) + phosphate in the intracellular. dCDP nucleotidohydrolase (EC 3.6.1.12, 3.6.1.15, 3.6.1.19, 3.6.1.6, 3.6.1.9), encoded by BPAA_574.